Glyoxylate and dicarboxylate metabolism in Homo sapiens
Subsystem of mitomodels (opencobra/cobratoolbox), a genome-scale metabolic model of Homo sapiens. It holds 3 reactions and 6 genes.

1. Glycolate dehydrogenase (NADP), mitochondrial, EC 1.1.1.79
   proton + Nicotinamide adenine dinucleotide phosphate - reduced + glyoxylate => Nicotinamide adenine dinucleotide phosphate + glycolate  (mitochondrion)
   Evidence: PMID 1252411, 15240345, 15849464

2. hydroxypyruvate decarboxylase, mitochondria, EC 4.1.1.40
   proton + 3-hydroxypyruvate => carbon dioxide + glycolaldehyde  (mitochondrion)
   Evidence: PMID 3778681

3. Glycolaldehyde dehydrogenase, mitochondrial, EC 1.2.1.3
   Water + Nicotinamide adenine dinucleotide + glycolaldehyde => 2 proton + Nicotinamide adenine dinucleotide - reduced + glycolate  (mitochondrion)
   Genes: (ALDH6A1) or (ALDH5A1) or (ALDH4A1) or (ALDH18A1) or (ALDH2) or (ALDH5A1) or (ALDH1B1) or (ALDH4A1)
   Evidence: PMID 11434452, 9038835